Pathway: Arginine biosynthesis - Pandoraea sp. XJJ-1
KEGG pathway panx00220
Organism: Pandoraea sp. XJJ-1 (Prokaryotes > Bacteria > Betaproteobacteria > Pandoraea)
Derived from the reference map by orthology, which does not show that the pathway is active here.
Only part of this genome's gene assignments is listed here.
Class: Metabolism > Amino acid metabolism

## Ornithine biosynthesis, glutamate => ornithine (module M00028, complete in this genome)
Step 1: L-Glutamate => N-Acetyl-L-glutamate. Acetyl-CoA + L-Glutamate <=> CoA + N-Acetyl-L-glutamate (R00259, EC 2.3.1.1). Catalysed by glutamate N-acetyltransferase / amino-acid N-acetyltransferase: argJ (OYT13_22120); amino-acid N-acetyltransferase: argA (OYT13_09650).
Step 2: N-Acetyl-L-glutamate => N-Acetyl-L-glutamate 5-phosphate. ATP + N-Acetyl-L-glutamate <=> ADP + N-Acetyl-L-glutamate 5-phosphate (R02649, EC 2.7.2.8). Catalysed by acetylglutamate kinase: argB (OYT13_01020).
Step 3: N-Acetyl-L-glutamate 5-phosphate => N-Acetyl-L-glutamate 5-semialdehyde. N-Acetyl-L-glutamate 5-semialdehyde + Orthophosphate + NADP+ <=> N-Acetyl-L-glutamate 5-phosphate + NADPH + H+ (R03443, EC 1.2.1.38). Catalysed by N-acetyl-gamma-glutamyl-phosphate reductase: argC (OYT13_03575), argC (OYT13_03865).
Step 4: N-Acetyl-L-glutamate 5-semialdehyde => N-Acetylornithine. Reaction R02283.
Step 5: N-Acetylornithine => L-Ornithine. N-Acetylornithine + H2O <=> Acetate + L-Ornithine (R00669, EC 3.5.1.16). Catalysed by acetylornithine deacetylase: argE (OYT13_13415). Alternatively: N-Acetylornithine + L-Glutamate <=> L-Ornithine + N-Acetyl-L-glutamate (R02282, EC 2.3.1.35). Catalysed by glutamate N-acetyltransferase / amino-acid N-acetyltransferase: argJ.

## Arginine biosynthesis, ornithine => arginine (module M00844, complete in this genome)
Step 1: Carbamoyl phosphate + L-Ornithine => L-Citrulline. Carbamoyl phosphate + L-Ornithine <=> Orthophosphate + L-Citrulline (R01398, EC 2.1.3.3). Catalysed by ornithine carbamoyltransferase: argF (OYT13_19580).
Step 2: L-Citrulline + L-Aspartate => N-(L-Arginino)succinate. ATP + L-Citrulline + L-Aspartate <=> AMP + Diphosphate + N-(L-Arginino)succinate (R01954, EC 6.3.4.5). Catalysed by argininosuccinate synthase: argG (OYT13_01585).
Step 3: N-(L-Arginino)succinate => L-Arginine + Fumarate. N-(L-Arginino)succinate <=> Fumarate + L-Arginine (R01086, EC 4.3.2.1). Catalysed by argininosuccinate lyase: argH (OYT13_05880).

## Ornithine-ammonia cycle (module M00978, partly present)
Step 1: Ammonia => L-Glutamine. ATP + L-Glutamate + Ammonia <=> ADP + Orthophosphate + L-Glutamine (R00253, EC 6.3.1.2). Catalysed by glutamine synthetase: glnA (OYT13_09530).
Step 2: L-Glutamine => Carbamoyl phosphate. 2 ATP + L-Glutamine + HCO3- + H2O <=> 2 ADP + Orthophosphate + L-Glutamate + Carbamoyl phosphate (R00575, EC 6.3.5.5). Catalysed by carbamoyl-phosphate synthase large subunit: carB (OYT13_16105); carbamoyl-phosphate synthase small subunit: carA (OYT13_16115).
Step 3: Carbamoyl phosphate => L-Citrulline. Reaction R01398 (argF), as in step 1 of module M00844.
Step 4: L-Citrulline => N-(L-Arginino)succinate. Reaction R01954 (argG), as in step 2 of module M00844.
Step 5: N-(L-Arginino)succinate => L-Arginine. Reaction R01086 (argH), as in step 3 of module M00844.
Step 6: L-Arginine => CO2 + Ammonia. Reaction R13308.

## Further reactions
N-Acetyl-L-citrulline => L-Citrulline. N-Acetyl-L-citrulline + H2O <=> Acetate + L-Citrulline (R09107, EC 3.5.1.16). Catalysed by acetylornithine deacetylase: argE.
L-Glutamine => Ammonia. L-Glutamine + H2O <=> L-Glutamate + Ammonia (R00256, EC 6.3.5.5). Catalysed by carbamoyl-phosphate synthase large subunit: carB; carbamoyl-phosphate synthase small subunit: carA.
Urea => Ammonia + HCO3-. Urea + 2 H2O <=> HCO3- + 2 Ammonia (R13420, EC 3.5.1.5). Catalysed by urease subunit alpha: ureC (OYT13_01255).

## Modules complete in this genome
Ornithine biosynthesis, glutamate => ornithine (M00028)
Arginine biosynthesis, ornithine => arginine (M00844)
